Propanoate metabolism in Shigella flexneri 2747 71
Subsystem of AGORA2 Shigella flexneri 2747 71, a genome-scale metabolic model of Shigella flexneri 2747 71, version 2.01. It holds 7 reactions and 12 genes.

1. Acetoacetyl Coenzyme A:Acetate Coa-Transferase, EC 6.2.1.16
   Acetoacetate + ATP + CoA → Acetoacetyl-CoA + AMP + Diphosphate  (cytosol)
   Genes: SF274771_1732 and unknown gene

2. 2-Methylisocitrate Dehydratase, EC 4.2.1.99
   (Z)-but-2-ene-1,2,3-tricarboxylate + H2O ⇌ (2S,3R)-3-hydroxybutane-1,2,3-tricarboxylate  (cytosol)
   Genes: SF274771_1622

3. Methylmalonyl-CoA mutase, EC 5.4.99.2
   Succinyl-CoA ⇌ (R)-methylmalonyl-CoA(5-)  (cytosol)
   Genes: SF274771_3493

4. 2-Oxobutanoate formate lyase, EC 2.3.1.54
   2-Oxobutanoate + CoA → Formate + Propanoyl-CoA  (cytosol)
   Genes: (SF274771_1112 or SF274771_0932 or SF274771_3733 or SF274771_1111 or SF274771_4173) or SF274771_3733

5. Phosphate acetyltransferase, EC 2.3.1.8
   phosphate + Propanoyl-CoA → CoA + Propanoyl phosphate  (cytosol)
   Genes: SF274771_2815

6. Propionate kinase, EC 2.7.2.1
   ADP + Propanoyl phosphate ⇌ ATP + Propionate  (cytosol)
   Genes: (SF274771_3734 or SF274771_2814) or SF274771_3734

7. Acetate Coenzyme A Ligase (ADP-Forming), EC 6.2.1.13
   ATP + CoA + Propionate → ADP + phosphate + Propanoyl-CoA  (cytosol)
   Genes: unknown gene and SF274771_4041